Purine catabolism in Ruminococcus obeum A2-162
Subsystem of AGORA 1.03 Ruminococcus obeum A2-162, a genome-scale metabolic model of Ruminococcus obeum A2-162. It holds 12 reactions and 10 genes.

1. 5aizc decarboxylase
   5-amino-1-(5-phospho-D-ribosyl)imidazole-4-carboxylate + H+ → 5-amino-1-(5-phospho-D-ribosyl)imidazole + CO2  (cytosol)
   Genes: 657314.3.peg.783

2. R06605 (unclear reaction, KEGG)
   5-Hydroxy-2-oxo-4-ureido-2,5-dihydro-1H-imidazole-5-carboxylate + H+ → (R)-Allantoin + CO2  (cytosol)

3. 2-oxo-4-hydroxy-4-carboxy-5-ureidoimidazoline decarboxylase
   5-Hydroxy-2-oxo-4-ureido-2,5-dihydro-1H-imidazole-5-carboxylate + H+ → Allantoin + CO2  (cytosol)

4. RE3352C
   5-Hydroxyisourate + H2O ⇌ Allantoin + CO2  (cytosol)

5. Purine-Nucleoside Phosphorylase (Deoxyadenosine), EC 2.4.2.1
   2-deoxyadenosine + phosphate ⇌ 2-Deoxy-D-ribose 1-phosphate + Adenine  (cytosol)
   Genes: 657314.3.peg.996

6. Purine-Nucleoside Phosphorylase (Deoxyguanosine), EC 2.4.2.1, 2.4.2.4
   Deoxyguanosine + phosphate ⇌ 2-Deoxy-D-ribose 1-phosphate + Guanine  (cytosol)
   Genes: 657314.3.peg.996

7. Purine-Nucleoside Phosphorylase (Deoxyinosine), EC 2.4.2.1, 2.4.2.4
   Deoxyinosine + phosphate ⇌ 2-Deoxy-D-ribose 1-phosphate + Hypoxanthine  (cytosol)
   Genes: 657314.3.peg.996

8. Purine-Nucleoside Phosphorylase (Inosine), EC 2.4.2.1, 2.4.2.15
   Inosine + phosphate ⇌ Hypoxanthine + alpha-D-Ribose 1-phosphate  (cytosol)
   Genes: 657314.3.peg.996

9. Purine-Nucleoside Phosphorylase (Guanosine), EC 2.4.2.1, 2.4.2.15
   Guanosine + phosphate ⇌ Guanine + alpha-D-Ribose 1-phosphate  (cytosol)
   Genes: 657314.3.peg.996

10. Guanine Deaminase, EC 3.5.4.3
   Guanine + H2O + H+ → Ammonium + Xanthine  (cytosol)
   Genes: 657314.3.peg.3214

11. xanthine phosphoribosyltransferase, EC 2.4.2.22, 2.4.2.8
   5-Phospho-alpha-D-ribose 1-diphosphate + Xanthine → Diphosphate + Xanthosine 5-phosphate  (cytosol)
   Genes: 657314.3.peg.1957 or 657314.3.peg.1985

12. Xanthine:NAD+ Oxidoreductase
   H2O + NAD+ + Xanthine → H+ + NADH + Urate  (cytosol)
   Genes: 657314.3.peg.2147 and 657314.3.peg.2943 and 657314.3.peg.2944 and 657314.3.peg.2945 and 657314.3.peg.2947

Genes: 657314.3.peg.783, 657314.3.peg.3214, 657314.3.peg.996, 657314.3.peg.1957, 657314.3.peg.1985, 657314.3.peg.2147, 657314.3.peg.2943, 657314.3.peg.2944, 657314.3.peg.2945, 657314.3.peg.2947